One subsystem of Psychrobacter_sp_A36_bc80_testmultiplegenomes (TheMEMOLab/SalmonMicrobialGenomeAtlas_SMGA), a genome-scale metabolic model of an organism or community that the file does not name: 18 reactions and 16 genes.
The model file names no subsystems; reactions are grouped by the subsystem or pathway that their identifiers have in BiGG, VMH, KEGG or MetaCyc, so a group may be only a fragment of its pathway.

1. phosphoenolpyruvate D arabinose 5 phosphate C 1 carboxyvinyltransferase phosphate hydrolysing 2 carboxy 2 oxoethyl forming, EC 2.5.1.55, 4.1.2.16
   H2O + Phosphoenolpyruvate + D-Arabinose 5-phosphate → Phosphate + 3-Deoxy-D-manno-octulosonate 8-phosphate  (cytosol)
   Genes: Psychrobacter_sp._A36_bc80__testmultiplegenomes.RAST.CDS.1721 or Psychrobacter_sp._A36_bc80__testmultiplegenomes.RAST.CDS.1720

2. 3 Deoxy D manno octulosonate 8 phosphate 8 phosphohydrolase, EC 3.1.3.45
   H2O + 3-Deoxy-D-manno-octulosonate 8-phosphate → Phosphate + 3-Deoxy-D-manno-2-octulosonate  (cytosol)
   Genes: Psychrobacter_sp._A36_bc80__testmultiplegenomes.RAST.CDS.2823

3. CTP 3 deoxy D manno octulosonate cytidylyltransferase, EC 2.7.7.38
   CTP + 3-Deoxy-D-manno-2-octulosonate → H+ + Diphosphate + CMP-3-deoxy-D-manno-octulosonate  (cytosol)
   Genes: Psychrobacter_sp._A36_bc80__testmultiplegenomes.RAST.CDS.3148

4. CMP 3 deoxy D manno oct 2 ulosonate lipid IVA 3 deoxy D manno oct 2 ulosonate transferase, EC 2.4.99.12
   CMP-3-deoxy-D-manno-octulosonate + 2,3,2'3'-Tetrakis(beta-hydroxymyristoyl)-D-glucosaminyl-1,6-beta-D-glucosamine 1,4'-bisphosphate ⇌ H+ + CMP + KDO-lipid IV(A)  (cytosol)
   Genes: Psychrobacter_sp._A36_bc80__testmultiplegenomes.RAST.CDS.1844

5. CMP 3 deoxy D manno oct 2 ulosonate KDO lipid IVA 3 deoxy D manno oct 2 ulosonate transferase, EC 2.4.99.13
   CMP-3-deoxy-D-manno-octulosonate + KDO-lipid IV(A) ⇌ H+ + CMP + KDO(2)-lipid IV(A)  (cytosol)
   Genes: Psychrobacter_sp._A36_bc80__testmultiplegenomes.RAST.CDS.1844

6. R05146, EC 2.3.1.-, 2.3.1.241
   KDO(2)-lipid IV(A) + Dodecanoyl-ACP (n-C12:0ACP) → ACP + KDO(2)-lipid IV(A) with laurate  (cytosol)
   Genes: Psychrobacter_sp._A36_bc80__testmultiplegenomes.RAST.CDS.2382 or Psychrobacter_sp._A36_bc80__testmultiplegenomes.RAST.CDS.3360 or Psychrobacter_sp._A36_bc80__testmultiplegenomes.RAST.CDS.3359

7. R05075, EC 2.3.1.-
   Myristoyl-ACP (n-C14:0ACP) + KDO(2)-lipid IV(A) with laurate → ACP + KDO(2)-lipid (A)  (cytosol)
   Genes: unknown gene

8. D glycero beta D manno heptose 7 phosphate aldose ketose isomerase, EC 5.3.1.28
   Sedoheptulose 7-phosphate → D-Glycero-D-manno-heptose 7-phosphate  (cytosol)
   Genes: unknown gene

9. ATP D glycero beta D manno heptose 7 phosphate 1 phosphotransferase, EC 2.7.1.167
   ATP + D-Glycero-D-manno-heptose 7-phosphate → H+ + ADP + D-Glycero-D-manno-heptose 1,7-bisphosphate  (cytosol)
   Genes: unknown gene

10. D glycero beta D manno heptose 1 7 bisphosphate 7 phosphohydrolase, EC 3.1.3.82
   H2O + D-Glycero-D-manno-heptose 1,7-bisphosphate → Phosphate + D-Glycero-D-manno-heptose 1-phosphate  (cytosol)
   Genes: unknown gene

11. ATP D glycero beta D manno heptose 1 phosphate adenylyltransferase, EC 2.7.7.70
   ATP + D-Glycero-D-manno-heptose 1-phosphate → Diphosphate + ADP-D-glycero-D-manno-heptose  (cytosol)
   Genes: unknown gene

12. ADP D glycero D manno heptose 6 epimerase, EC 5.1.3.20
   ADP-D-glycero-D-manno-heptose → ADP-L-glycero-D-manno-heptose  (cytosol)
   Genes: unknown gene

13. 3 Hydroxytetradecanoly acyl carrier protein UDP N acetyl glucosamine 3 O 3 hydroxytetradecanoyltransferase, EC 2.3.1.129
   H+ + UDP-N-acetyl-D-glucosamine + (R)-3-Hydroxytetradecanoyl-[acyl-carrier protein] → UDP-3-O-(3-hydroxytetradecanoyl)-N-acetylglucosamine + ACP  (cytosol)
   Genes: Psychrobacter_sp._A36_bc80__testmultiplegenomes.RAST.CDS.1928 or Psychrobacter_sp._A36_bc80__testmultiplegenomes.RAST.CDS.3751

14. UDP 3 O 3R 3 hydroxymyristoyl N acetylglucosamine amidohydrolase, EC 3.5.1.108
   H2O + UDP-3-O-(3-hydroxytetradecanoyl)-N-acetylglucosamine ⇌ Acetate + UDP-3-O-(3-hydroxytetradecanoyl)-D-glucosamine  (cytosol)
   Genes: Psychrobacter_sp._A36_bc80__testmultiplegenomes.RAST.CDS.1498 or Psychrobacter_sp._A36_bc80__testmultiplegenomes.RAST.CDS.1499

15. 3R 3 hydroxymyristoyl acyl carrier protein UDP 3 O 3R 3 hydroxymyristoyl alpha D glucosamine N acetyltransferase, EC 2.3.1.191
   UDP-3-O-(3-hydroxytetradecanoyl)-D-glucosamine + (R)-3-Hydroxytetradecanoyl-[acyl-carrier protein] → UDP-2,3-bis(3-hydroxytetradecanoyl)glucosamine + ACP  (cytosol)
   Genes: Psychrobacter_sp._A36_bc80__testmultiplegenomes.RAST.CDS.1926

16. UDP 2 3 bis3R 3 hydroxymyristoyl alpha D glucosamine 2 3 bis3R 3 hydroxymyristoyl beta D glucosaminyl 1 phosphate phosphohydrolase, EC 3.6.1.54
   H2O + UDP-2,3-bis(3-hydroxytetradecanoyl)glucosamine → 2 H+ + UMP + 2,3-Bis(3-hydroxytetradecanoyl)-beta-D-glucosaminyl 1-phosphate  (cytosol)
   Genes: Psychrobacter_sp._A36_bc80__testmultiplegenomes.RAST.CDS.3336

17. UDP 2 3 bis3 hydroxytetradecanoylglucosamine 2 3 bis 3 hydroxytetradecanoyl alpha D glucosaminyl 1 phosphate 2 3 bis3 hydroxytetradecanoyl glucosaminyltransferase, EC 2.4.1.182
   UDP-2,3-bis(3-hydroxytetradecanoyl)glucosamine + 2,3-Bis(3-hydroxytetradecanoyl)-beta-D-glucosaminyl 1-phosphate ⇌ UDP + Lipid A Disaccharide  (cytosol)
   Genes: Psychrobacter_sp._A36_bc80__testmultiplegenomes.RAST.CDS.2842

18. ATP 2 3 2 3 tetrakis3 hydroxytetradecanoyl D glucosaminyl beta D 1 6 glucosaminyl alpha phosphate 4 O phosphotransferase, EC 2.7.1.130
   ATP + Lipid A Disaccharide → H+ + ADP + 2,3,2'3'-Tetrakis(beta-hydroxymyristoyl)-D-glucosaminyl-1,6-beta-D-glucosamine 1,4'-bisphosphate  (cytosol)
   Genes: Psychrobacter_sp._A36_bc80__testmultiplegenomes.RAST.CDS.3149

Subsystem: Lipopolysaccharide biosynthesis